A KEGG organism pathway
Organism: Psychrobacter sp. PRwf-1 (Prokaryotes > Bacteria > other Gammaproteobacteria > Psychrobacter)
The steps and any description are KEGG's general ones. This genome's genes are matched to them by orthology.

## Reactions
  3-Oxo-OPC8-CoA => OPC6-CoA. OPC6-CoA + Acetyl-CoA <=> CoA + 3-Oxo-OPC8-CoA (R07891, EC 2.3.1.16). Catalysed by acetyl-CoA acyltransferase: PsycPRwf_2099.
  3-Oxo-OPC6-CoA => OPC4-CoA. OPC4-CoA + Acetyl-CoA <=> CoA + 3-Oxo-OPC6-CoA (R07895, EC 2.3.1.16). Catalysed by acetyl-CoA acyltransferase: PsycPRwf_2099.
  3-Oxo-OPC4-CoA => (+)-7-Isojasmonic acid CoA. (+)-7-Isojasmonic acid CoA + Acetyl-CoA <=> CoA + 3-Oxo-OPC4-CoA (R07899, EC 2.3.1.16). Catalysed by acetyl-CoA acyltransferase: PsycPRwf_2099.
  Phosphatidylcholine => (9Z,12Z,15Z)-Octadecatrienoic acid. Phosphatidylcholine + H2O <=> 1-Acyl-sn-glycero-3-phosphocholine + (9Z,12Z,15Z)-Octadecatrienoic acid (R07859, EC 3.1.1.4). Catalysed by phospholipase A1/A2: PsycPRwf_2026.
  Phosphatidylcholine => (9Z,12Z,15Z)-Octadecatrienoic acid. Phosphatidylcholine + H2O <=> 2-Acyl-sn-glycero-3-phosphocholine + (9Z,12Z,15Z)-Octadecatrienoic acid (R07860, EC 3.1.1.32). Catalysed by phospholipase A1/A2: PsycPRwf_2026.

This pathway is alpha-Linolenic acid metabolism - Psychrobacter sp. PRwf-1.
KEGG pathway prw00592
Class: Metabolism > Lipid metabolism
